Lactobacillus pentosus strain SLC13 (Tjmoutinho/Lactobacillus): Alanine, aspartate and glutamate metabolism
Organism: Lactiplantibacillus pentosus
13 reactions and 18 genes.
The model file names no subsystems; reactions are grouped by the subsystem or pathway that their identifiers have in BiGG, VMH, KEGG or MetaCyc, so a group may be only a fragment of its pathway.

1. Succinate-semialdehyde:NADP+ oxidoreductase (rxn00509_c), EC 1.2.1.16, 1.2.1.79
   H2O + NADP + 4-Oxobutanoate -> NADPH + Succinate + 2 H+  (cytosol)
   Genes: 1589_._15_._peg_._2316

2. N-Acetyl-L-aspartate amidohydrolase (rxn00345_c), EC 3.5.1.15
   H2O + N-Acetyl-L-aspartate <-> Acetate + L-Aspartate  (cytosol)
   Genes: 1589_._15_._peg_._2740

3. L-aspartate:L-glutamine amido-ligase (AMP-forming) (rxn00416_c), EC 6.3.5.4
   H2O + ATP + L-Aspartate + L-Glutamine -> PPi + AMP + L-Glutamate + 2 H+ + L-Asparagine  (cytosol)
   Genes: 1589_._15_._peg_._820

4. L-Glutamate:ammonia ligase (ADP-forming) (rxn00187_c), EC 6.3.1.2
   ATP + NH3 + L-Glutamate -> ADP + Phosphate + L-Glutamine + H+  (cytosol)
   Genes: 1589_._15_._peg_._256

5. L-Glutamate:NADP+ oxidoreductase (deaminating) (rxn00184_c), EC 1.4.1.3, 1.4.1.4
   H2O + NADP + L-Glutamate <-> NADPH + NH3 + 2-Oxoglutarate + H+  (cytosol)
   Genes: 1589_._15_._peg_._636

6. L-Aspartate:2-oxoglutarate aminotransferase (rxn00260_c), EC 2.6.1.1
   2-Oxoglutarate + L-Aspartate <-> L-Glutamate + Oxaloacetate  (cytosol)
   Genes: 1589_._15_._peg_._2490 or 1589_._15_._peg_._2675 or 1589_._15_._peg_._430 or 1589_._15_._peg_._432 or 1589_._15_._peg_._526 or 1589_._15_._peg_._87 or 1589_._15_._peg_._904

7. L-Asparagine amidohydrolase (rxn00342_c), EC 3.5.1.1, 3.5.1.38
   H2O + L-Asparagine -> NH3 + L-Aspartate  (cytosol)
   Genes: 1589_._15_._peg_._2631

8. L-Aspartate:ammonia ligase (AMP-forming) (rxn00340_c), EC 6.3.1.1, 6.3.5.4
   ATP + NH3 + L-Aspartate -> PPi + AMP + 2 H+ + L-Asparagine  (cytosol)
   Genes: 1589_._15_._peg_._843

9. L-Citrulline:L-aspartate ligase (AMP-forming) (rxn01434_c), EC 6.3.4.5
   ATP + L-Aspartate + Citrulline <-> PPi + AMP + 2 H+ + L-Argininosuccinate  (cytosol)
   Genes: 1589_._15_._peg_._998

10. 2-(Nomega-L-arginino)succinate arginine-lyase (fumarate-forming) (rxn00802_c), EC 4.3.2.1
   L-Argininosuccinate <-> L-Arginine + Fumarate  (cytosol)
   Genes: 1589_._15_._peg_._997

11. L-Aspartate ammonia-lyase (rxn00347_c), EC 3.5.1.38, 4.3.1.1
   L-Aspartate <-> NH3 + Fumarate  (cytosol)
   Genes: 1589_._15_._peg_._2538

12. Succinate-semialdehyde:NAD+ oxidoreductase (rxn00508_c), EC 1.2.1.16, 1.2.1.24
   H2O + NAD + 4-Oxobutanoate -> NADH + Succinate + 2 H+  (cytosol)
   Genes: 1589_._15_._peg_._2316

13. Carbon-dioxide:ammonia ligase (ADP-forming,carbamate-phosphorylating) (rxn00113_c), EC 6.3.4.16, 6.3.4.16-
   H2O + 2 ATP + CO2 + NH3 <-> 2 ADP + Phosphate + 3 H+ + Carbamoylphosphate  (cytosol)
   Genes: 1589_._15_._peg_._1277

Genes: 1589_._15_._peg_._2316, 1589_._15_._peg_._820, 1589_._15_._peg_._997, 1589_._15_._peg_._2740, 1589_._15_._peg_._843, 1589_._15_._peg_._256, 1589_._15_._peg_._1277, 1589_._15_._peg_._636, 1589_._15_._peg_._2490, 1589_._15_._peg_._2675, 1589_._15_._peg_._430, 1589_._15_._peg_._432, 1589_._15_._peg_._526, 1589_._15_._peg_._87, 1589_._15_._peg_._904, 1589_._15_._peg_._998, 1589_._15_._peg_._2631, 1589_._15_._peg_._2538